AGORA2 Enterococcus faecium TX0133C: Pentose and glucuronate interconversions
Organism: Enterococcus faecium TX0133C
27 reactions and 40 genes.

1. arabinose-5-phosphate isomerase, EC 5.3.1.13
   D-ribulose 5-phosphate(2-) ⇌ D-Arabinose 5-phosphate  (cytosol)
   Genes: HMPREF9527_RS11615

2. D-Arabinonate hydro-lyase
   D-Arabinonate ⇌ 2-Dehydro-3-deoxy-D-xylonate + H2O  (cytosol)
   Genes: WP_002287570.1

3. L-arabinitol:NADP oxidoreductase, EC 1.1.1.21
   L-arabinitol + NADP+ ⇌ L-arabinose + H+ + NADPH  (cytosol)
   Genes: HMPREF9527_RS01115

4. L-arabinose isomerase, EC 5.3.1.4
   L-arabinose ⇌ L-Ribulose  (cytosol)
   Genes: (araA or HMPREF9527_RS04260) or (WP_002287262.1 or HMPREF9527_RS06700)

5. altronate hydrolase, EC 4.2.1.7
   D-Altronate → 2-Dehydro-3-deoxy-D-gluconate + H2O  (cytosol)
   Genes: E6A31_RS12030

6. 2-dehydro-3-deoxygluconokinase, EC 2.7.1.178, 2.7.1.45
   2-Dehydro-3-deoxy-D-gluconate + ATP → 2-Dehydro-3-deoxy-D-gluconate 6-phosphate + ADP + H+  (cytosol)
   Genes: HMPREF9527_RS11620 or HMPREF9527_RS01070

7. 2-deoxy-D-gluconate 3-dehydrogenase
   2-Dehydro-3-deoxy-D-gluconate + NAD+ ⇌ 2,5-Diketo-3-deoxy-D-gluconate + H+ + NADH  (cytosol)
   Genes: HMPREF9527_RS11610

8. 2-deoxy-D-gluconate 3-dehydrogenase
   2-Deoxy-D-gluconate + NAD+ ⇌ 3-Dehydro-2-deoxy-D-gluconate + H+ + NADH  (cytosol)
   Genes: HMPREF9527_RS11610

9. GDP-L-gulose-epimerase
   GDP-L-gulose ⇌ GDP-L-galactose  (cytosol)
   Genes: HMPREF9527_RS06960 or WP_002302184.1

10. GDP-L-galactose phosphorylase
   phosphate + GDP-L-galactose ⇌ D-galactopyranose 1-phosphate + GDP + H+  (cytosol)
   Genes: WP_002294414.1

11. D-Gluconate:NAD+ 5-oxidoreductase
   D-gluconate + NAD+ ⇌ 5-Dehydro-D-gluconate + H+ + NADH  (cytosol)
   Genes: WP_002294167.1

12. D-Galactono-1,4-lactone hydroxyacylhydrolase
   gamma-D-Galactonolactone + H2O ⇌ D-Galactonate + H+  (cytosol)
   Genes: pth

13. ATP:D-galacturonate 1-phosphotransferase
   ATP + D-Galacturonate ⇌ ADP + D-Galacturonate 1-phosphate  (cytosol)
   Genes: udk

14. glucuronate isomerase (D-glucuronate), EC 5.3.1.12
   D-glucuronate ⇌ D-Fructuronate  (cytosol)
   Genes: HMPREF9527_RS07265 or WP_002286000.1

15. Mannonate oxidoreductase, EC 1.1.1.57
   D-Mannonate + NAD+ ⇌ D-Fructuronate + H+ + NADH  (cytosol)
   Genes: HMPREF9527_RS13895

16. glucuronate isomerase (D-galacturonate), EC 5.3.1.12
   D-Galacturonate ⇌ D-Tagaturonate  (cytosol)
   Genes: HMPREF9527_RS07265 or WP_002286000.1

17. tagaturonate reductase, EC 1.1.1.58
   D-Altronate + NAD+ ⇌ H+ + NADH + D-Tagaturonate  (cytosol)
   Genes: HMPREF9527_RS07255

18. lacaldehyde reductase (R-propane-1,2-diol forming), EC 1.1.1.77
   H+ + (R)-lactaldehyde + NADH ⇌ (R)-propane-1,2-diol + NAD+  (cytosol)
   Genes: HMPREF9527_RS11635 or WP_002294171.1

19. D-mannonate hydrolyase, EC 4.2.1.8
   D-Mannonate → 2-Dehydro-3-deoxy-D-gluconate + H2O  (cytosol)
   Genes: HMPREF9527_RS13900 or HMPREF9527_RS10730 or WP_002296275.1 or uxuA

20. L-ribulose-5-phosphate 3-epimerase, EC 5.1.3.22, 5.-.-.-
   L-Ribulose 5-phosphate ⇌ L-Xylulose 5-phosphate  (cytosol)
   Genes: 749525.3.2059_38.peg

21. L-ribulose-phosphate 4-epimerase, EC 5.1.3.4
   L-Ribulose 5-phosphate ⇌ D-xylulose 5-phosphate(2-)  (cytosol)
   Genes: HMPREF9527_RS00420 or HMPREF9527_RS04255 or WP_002321043.1

22. Rhamnulokinase, EC 2.7.1.5
   ATP + L-xylulose ⇌ ADP + H+ + L-Xylulose 1-phosphate  (cytosol)
   Genes: WP_002288250.1 or HMPREF9527_RS11655

23. UDP galactose:undecaprenyl-phosphate galactose phosphotransferase
   Undecaprenyl phosphate + UDP-D-galactose(2-) ⇌ alpha-D-Galactosyl-diphosphoundecaprenol + UMP  (cytosol)
   Genes: HMPREF9527_RS06955

24. UDP-N-acetyl-D-glucosaminuronate 4-epimerase
   UDP-N-acetyl-D-glucosaminouronate ⇌ UDP-N-acetyl-D-galactosaminuronic acid  (cytosol)
   Genes: HMPREF9527_RS06960 or WP_002302184.1

25. UDP-glucose 4,6-hydro-lyase (UDP-4-dehydro-6-deoxy-D-glucose-forming)
   UDPglucose ⇌ H2O + UDP-4-dehydro-6-deoxy-D-glucose  (cytosol)
   Genes: uxuA or HMPREF9527_RS13900 or HMPREF9527_RS10730 or WP_002296275.1

26. UDPglucoseNAD+ oxidoreductase, EC 1.1.1.22
   H2O + 2 NAD+ + UDPglucose ⇌ 3 H+ + 2 NADH + UDP-D-glucuronate  (cytosol)
   Genes: WP_002302186.1 or HMPREF9527_RS06965

27. xylose isomerase, EC 5.3.1.5
   aldehydo-D-xylose ⇌ D-xylulose  (cytosol)
   Genes: (HMPREF9527_RS08520 or WP_002322281.1) or (HMPREF9527_RS09505 or E6A31_RS08105)